# Cardiolipin Biosynthesis CL(20:2(11Z,14Z)/16:1(9Z)/20:4(5Z,8Z,11Z,14Z)/22:5(4Z,7Z,10Z,13Z,16Z)) (SMP0661475)

Organism: Rattus norvegicus
Category: Metabolite Pathway / Metabolic
Propagated by homology from SMP0220942

## Description
Cardiolipin (CL) is an important component of the inner mitochondrial membrane where it constitutes about 20% of the total lipid composition. It is essential for the optimal function of numerous enzymes that are involved in mitochondrial energy metabolism (Wikipedia). Cardiolipin biosynthesis occurs mainly in the mitochondria, but there also exists an alternative synthesis route for CDP-diacylglycerol that takes place in the endoplasmic reticulum. This second route may supplement this pathway. All membrane-localized enzymes are coloured dark green in the image. First, dihydroxyacetone phosphate (or glycerone phosphate) from glycolysis is used by the cytosolic enzyme glycerol-3-phosphate dehydrogenase [NAD(+)] to synthesize sn-glycerol 3-phosphate. Second, the mitochondrial outer membrane enzyme glycerol-3-phosphate acyltransferase esterifies an acyl-group to the sn-1 position of sn-glycerol 3-phosphate to form 1-acyl-sn-glycerol 3-phosphate (lysophosphatidic acid or LPA). Third, the enzyme 1-acyl-sn-glycerol-3-phosphate acyltransferase converts LPA into phosphatidic acid (PA or 1,2-diacyl-sn-glycerol 3-phosphate) by esterifying an acyl-group to the sn-2 position of the glycerol backbone. PA is then transferred to the inner mitochondrial membrane to continue cardiolipin synthesis. Fourth, magnesium-dependent phosphatidate cytidylyltransferase catalyzes the conversion of PA into CDP-diacylglycerol. Fifth, CDP-diacylglycerol--glycerol-3-phosphate 3-phosphatidyltransferase synthesizes phosphatidylglycerophosphate (PGP). Sixth, phosphatidylglycerophosphatase and protein-tyrosine phosphatase dephosphorylates PGP to form phosphatidylglycerol (PG). Last, cardiolipin synthase catalyzes the synthesis of cardiolipin by transferring a phosphatidyl group from a second CDP-diacylglycerol to PG. It requires a divalent metal cation cofactor.

## References
PMID 15057822